Styrene degradation in Staphylococcus aureus 08BA02176
Subsystem of 1229492.3 (emmamglass/PATHGENN), a genome-scale metabolic model of Staphylococcus aureus 08BA02176. It holds 3 reactions and 5 genes.
The model file names no subsystems; reactions are grouped by the subsystem or pathway that their identifiers have in BiGG, VMH, KEGG or MetaCyc, so a group may be only a fragment of its pathway.
The model names genes by KEGG entries, such as vei:Veis_0353. These are probably homologs, not this organism's own genes.

1. Acrylamidase (rxn38278_c), EC 3.5.1.4
   Acrylamide + H2O => Acrylate + NH3  (cytosol)
   Genes: vei:Veis_0353 or lagg:B0E33_10030

2. rxn03798 (rxn03798_c), EC 2.8.3.1
   Acetate + Lactoyl-CoA <=> Acetyl-CoA + L-Lactate  (cytosol)
   Genes: sug:SAPIG0245

3. rxn03704 (rxn03704_c), EC 1.13.11.2
   3-Vinylcatechol + O2 => 2-Hydroxy-6-oxoocta-2,4,7-trienoate + H+  (cytosol)
   Genes: sud:ST398NM01_1192 or sud:ST398NM01_2574